# Cardiolipin Biosynthesis CL(15:0/i-15:0/16:0/i-20:0) (SMP0222872, PW224565)

Organism: Homo sapiens
Category: Metabolite Pathway / Metabolic

## Description
Cardiolipin (CL) is an important component of the inner mitochondrial membrane where it constitutes about 20% of the total lipid composition. It is essential for the optimal function of numerous enzymes that are involved in mitochondrial energy metabolism (Wikipedia). Cardiolipin biosynthesis occurs mainly in the mitochondria, but there also exists an alternative synthesis route for CDP-diacylglycerol that takes place in the endoplasmic reticulum. This second route may supplement this pathway. All membrane-localized enzymes are coloured dark green in the image. First, dihydroxyacetone phosphate (or glycerone phosphate) from glycolysis is used by the cytosolic enzyme glycerol-3-phosphate dehydrogenase [NAD(+)] to synthesize sn-glycerol 3-phosphate. Second, the mitochondrial outer membrane enzyme glycerol-3-phosphate acyltransferase esterifies an acyl-group to the sn-1 position of sn-glycerol 3-phosphate to form 1-acyl-sn-glycerol 3-phosphate (lysophosphatidic acid or LPA). Third, the enzyme 1-acyl-sn-glycerol-3-phosphate acyltransferase converts LPA into phosphatidic acid (PA or 1,2-diacyl-sn-glycerol 3-phosphate) by esterifying an acyl-group to the sn-2 position of the glycerol backbone. PA is then transferred to the inner mitochondrial membrane to continue cardiolipin synthesis. Fourth, magnesium-dependent phosphatidate cytidylyltransferase catalyzes the conversion of PA into CDP-diacylglycerol. Fifth, CDP-diacylglycerol--glycerol-3-phosphate 3-phosphatidyltransferase synthesizes phosphatidylglycerophosphate (PGP). Sixth, phosphatidylglycerophosphatase and protein-tyrosine phosphatase dephosphorylates PGP to form phosphatidylglycerol (PG). Last, cardiolipin synthase catalyzes the synthesis of cardiolipin by transferring a phosphatidyl group from a second CDP-diacylglycerol to PG. It requires a divalent metal cation cofactor.

## Reactions among these elements
1. Dihydroxyacetone phosphate + NADH => Glycerol 3-phosphate + NAD; enzyme: Glycerol-3-phosphate dehydrogenase [NAD(+)], cytoplasmic (GPD1)
2. CDP-DG(15:0/15:0) + Glycerol 3-phosphate => PGP(15:0/15:0) + Cytidine monophosphate; enzyme: CDP-diacylglycerol--glycerol-3-phosphate 3-phosphatidyltransferase, mitochondrial

## Proteins
Glycerol-3-phosphate dehydrogenase [NAD(+)], cytoplasmic (GPD1, P21695); 1-Acyl-sn-glycerol-3-phosphate acyltransferase epsilon (AGPAT5, Q9NUQ2); Phosphatidate cytidylyltransferase 2 (CDS2, O95674); CDP-diacylglycerol--glycerol-3-phosphate 3-phosphatidyltransferase, mitochondrial (PGS1, Q32NB8); Phosphatidylglycerophosphatase and protein-tyrosine phosphatase 1 (PTPMT1, Q8WUK0); Cardiolipin synthase (CRLS1, Q9UJA2); Glycerol-3-phosphate acyltransferase

## Genes in the diagram
GPAM

## Metabolites
CDP-DG(15:0/15:0); Coenzyme A; Cytidine monophosphate; Cytidine triphosphate; Dihydroxyacetone phosphate; Glycerol 3-phosphate; Hydrogen Ion; LysoPA(15:0/0:0); NAD; NADH; Oleoyl-CoA; PA(15:0/15:0); PG(16:0/16:0); PGP(15:0/15:0); Phosphate; Pyrophosphate; Tetradecanoyl-CoA ; Water

## References
PMID 16678169, PMID 21173190, PMID 22409430, PMID 18238778, PMID 16460752, PMID 24549054, PMID 7772607, PMID 14702039, PMID 17974005